Model Exported from COBRA Toolbox (emilpaulitz/PCM): export
Organism: an organism or community that the file does not name
52 reactions.

Boundary reactions, chloroplast, leaves the system: Lipid backbone; FA 18:2(9Z,12Z) chain; FA 18:3(9Z,12Z,15Z) chain; Chlorophyll backbone; CDP-DG C34 backbone; PA backbone; PGP backbone; MGMG backbone; LPA backbone; Lipid chain; Lipid; FA 16:0 chain; FA 16:1(7Z) chain; FA 16:2(7Z,10Z) chain; FA 16:3(7Z,10Z,13Z) chain; FA 18:0 chain; Phytyl chain; fatty acid backbone; MGDG backbone; DGDG backbone; DG backbone; TG backbone; FA 18:1(9Z) chain; PC backbone; PG backbone; SQDG backbone; Starch, X+3 glucose units; C25-Allenic-apo-aldehyde.

Boundary reactions, cytosol, leaves the system: [FA0201] FA 18:4;O [(15Z)-12-Oxophyto-10,15-dienoate]; Riboflavin; 4-Aminobenzoate; p-ABA; trans-Zeatin riboside; [FA0705] CoA 16:0 [Palmitoyl-CoA]; [FA0705] CoA 18:0 [Stearoyl-CoA]; [FA0705] CoA 18:1(9Z) [Oleoyl-CoA]; [FA0705] CoA 18:2(9Z,12Z) [Linoleoyl-CoA]; [FA0705] CoA 18:3(9Z,12Z,15Z) [Linolenoyl-CoA]; N-Carbamoyl-L-aspartate; Cytidine 5-monophosphate; Choline; Fumarate; Homocysteine; Lysine; 3-Methyl-2-oxobutanoate; Nicotinic acid ribonucleotide; O2, oxygen; 5-Phosphoribosyl 1-pyrophosphate; Phenylalanine; Shikimate; Serine; Adenosylhomocysteine; 3-beta-D-Galactosyl-sn-glycerol.